sitosterol degradation to androstenedione in an organism or community that the file does not name
Subsystem of metacyc_16_0_correct_with_REVERSE (sthiele/pyasp), a genome-scale metabolic model of an organism or community that the file does not name. It holds 10 reactions.
The model file names no subsystems; reactions are grouped by the subsystem or pathway that their identifiers have in BiGG, VMH, KEGG or MetaCyc, so a group may be only a fragment of its pathway.

1. 3-oxo-24-ethyl-26-hydroxy-cholest-4-ene dehydrogenase
   3-oxo-24-ethyl-26-hydroxy-cholest-4-ene: C29H48O2 + NAD+: C21H26N7O14P2 -> 3-oxo-24-ethyl-26-al-cholest-4-ene: C29H46O2 + NADH: C21H27N7O14P2 + H+: H  (CCO-CYTOSOL)

2. 3-oxo-24-ethyl-26-al-cholest-4-ene dehydrogenase
   3-oxo-24-ethyl-26-al-cholest-4-ene: C29H46O2 + NAD+: C21H26N7O14P2 + H2O: H2O -> 3-oxo-24-ethyl-cholest-4-en-26-oate: C29H45O3 + NADH: C21H27N7O14P2 + 2 H+: H  (CCO-CYTOSOL)

3. 3-oxo-24-ethyl-cholest-4-en-26-oate:CoA ligase
   2 H+: H + 3-oxo-24-ethyl-cholest-4-en-26-oate: C29H45O3 + coenzyme A: C21H32N7O16P3S + ATP: C10H12N5O13P3 -> 3-oxo-24-ethyl-cholest-4-en-26-oyl-CoA: C50H78N7O18P3S + AMP: C10H12N5O7P + diphosphate: HO7P2  (CCO-CYTOSOL)

4. 3-oxo-24-ethyl-cholest-4-en-26-oyl-CoA dehydrogenase
   3-oxo-24-ethyl-cholest-4-en-26-oyl-CoA: C50H78N7O18P3S + an oxidized electron acceptor: -> 3-oxo-24-ethyl-cholest-4,24-dien-26-oyl-CoA: C50H76N7O18P3S + a reduced electron acceptor:  (CCO-CYTOSOL)

5. 3-oxo-24-ethyl-cholest-4,24-dien-26-oyl-CoA carboxylase
   3-oxo-24-ethyl-cholest-4,24-dien-26-oyl-CoA: C50H76N7O18P3S + bicarbonate: CHO3 + ATP: C10H12N5O13P3 -> 3-oxo-24-(isopropanoyl)-cholest-4,24-dien-26-oyl-CoA: C51H75N7O20P3S + ADP: C10H12N5O10P2 + phosphate: HO4P + H+: H  (CCO-CYTOSOL)

6. 3-oxo-24-(isopropanoate)-cholest-4,24-dien-26-oyl-CoA hydrolase
   3-oxo-24-(isopropanoyl)-cholest-4,24-dien-26-oyl-CoA: C51H75N7O20P3S + H2O: H2O -> 3,24-dioxo-cholest-4-en-26-oate: C27H39O4 + propanoyl-CoA: C24H36N7O17P3S + 2 H+: H  (CCO-CYTOSOL)

7. 3,24-dioxo-cholest-4-en-26-oate:CoA ligase
   3,24-dioxo-cholest-4-en-26-oate: C27H39O4 + ATP: C10H12N5O13P3 + coenzyme A: C21H32N7O16P3S -> 3,24-dioxocholest-4-en-26-oyl-CoA: C48H70N7O19P3S + AMP: C10H12N5O7P + diphosphate: HO7P2  (CCO-CYTOSOL)

8. 3-oxo-24-ethyl-cholest-4-ene C-26 monooxygenase
   3-oxo-24-ethyl-cholest-4-ene: C29H48O + oxygen: O2 + NADH: C21H27N7O14P2 + H+: H -> 3-oxo-24-ethyl-26-hydroxy-cholest-4-ene: C29H48O2 + H2O: H2O + NAD+: C21H26N7O14P2  (CCO-CYTOSOL)

9. sitosterol dehydrogenase
   sitosterol: C29H50O + NAD+: C21H26N7O14P2 -> 3-oxo-24-ethyl-cholest-5-ene: C29H48O + NADH: C21H27N7O14P2 + H+: H  (CCO-CYTOSOL)

10. 3-oxo-24-ethyl-cholest-5-ene isomerase
   3-oxo-24-ethyl-cholest-5-ene: C29H48O -> 3-oxo-24-ethyl-cholest-4-ene: C29H48O  (CCO-CYTOSOL)